Thiamine Metabolism in Homo sapiens
Subsystem of Homo sapiens (cnapy-org/metabolic-pathway-maps), a genome-scale metabolic model of Homo sapiens. It holds 6 reactions and 2 genes.

reaction | equation | compartment | EC | gene rule | PMID
TDPm: Thiamin pyrophosphatase, mitochondrial | H2O + Thiamine diphosphate → H+ + Phosphate + Thiamin monophosphate | mitochondria | 3.6.1, 3.6.1.-, 3.6.1.15 | - | -
TDP: Thiamin pyrophosphatase | H2O + Thiamine diphosphate → H+ + Phosphate + Thiamin monophosphate | cytosol | 3.6.1, 3.6.1.-, 3.6.1.15 | - | -
THMP: Thiamin phosphatase | H2O + Thiamin monophosphate → Phosphate + Thiamin | cytosol | 3.1.3.2 | - | -
TMDPK: Thiamine diphosphokinase | ATP + Thiamin → AMP + H+ + Thiamine diphosphate | cytosol | 2.7.6.2 | TPK1 | -
TMDPPK: Thiamine diphosphate kinase | ATP + Thiamine diphosphate → ADP + Thiamin triphosphate | cytosol | 2.7.4.15, 2.7.6.2 | - | -
THMTP: Thiamine-triphosphatase | H2O + Thiamin triphosphate → H+ + Phosphate + Thiamine diphosphate | cytosol | 3.6.1.28 | THTPA | -

Genes: THTPA, TPK1